One subsystem of SRR9206212.asm1 (Gibbons-Lab/2021_microbiome_course_data), a genome-scale metabolic model of an organism or community that the file does not name: 7 reactions and 7 genes.
The model file names no subsystems; reactions are grouped by the subsystem or pathway that their identifiers have in BiGG, VMH, KEGG or MetaCyc, so a group may be only a fragment of its pathway.

- 3-Hydroxypropanal + H+ + NADH ⇌ 1,3-Propanediol + NAD+ in the cytosol. 1,3-propanediol dehydrogenase (EC 1.1.1.202), encoded by k79_448_1.
- FAD + Glycerol 3-phosphate ⇌ Dihydroxyacetone phosphate + FADH2 in the cytosol. Glycerol-3-phosphate dehydrogenase (FAD) (EC 1.1.5.3, 1.1.99.5), encoded by k79_735_8.
- Myo-Inositol + NAD+ → 2-Inosose + H+ + NADH in the cytosol. Inositol 2-dehydrogenase (EC 1.1.1.18), no gene assigned.
- Acetoacetate + Succinyl-CoA ⇌ Acetoacetyl-CoA + Succinate in the cytosol. 3-oxoacid CoA-transferase (Succinyl-CoA: acetoacetate) (EC 2.8.3.5), encoded by k79_121_12 and k79_121_13.
- 2 H+ [periplasm] + Menaquinone 8 [cytosol] + Succinate [cytosol] → Fumarate [cytosol] + 2 H+ [cytosol] + Menaquinol 8 [cytosol]. Fumarate reductase / succinate dehydrogenase (irreversible) (periplasmic, membrane potential dissipating), encoded by k79_227_11.
- ATP + Phosphate + Pyruvate → AMP + H+ + Phosphoenolpyruvate + Diphosphate in the cytosol. Pyruvate,phosphate dikinase. (EC 2.7.9.1), encoded by k79_359_102 or k79_70_2.
- Vinylacetyl-CoA ⇌ Crotonoyl-CoA in the cytosol. Vinylacetyl-CoA Delta-isomerase (EC 5.3.3.3), no gene assigned.

Genes: k79_448_1, k79_227_11, k79_735_8, k79_121_12, k79_121_13, k79_359_102, k79_70_2

Subsystem: Central Metabolism